AGORA2 Cutibacterium acnes HL067PA1: Squalene and cholesterol synthesis
Organism: Cutibacterium acnes HL067PA1
4 reactions and 6 genes.

reaction | equation | compartment | EC | gene rule | PMID
DPMVDc: Diphosphomevalonate Decarboxylase, Cytosol | (R)-5-Diphosphomevalonate + ATP -> ADP + Carbon dioxide + Isopentenyl diphosphate + hydrogenphosphate | cytosol | - | WP_002519989.1 | -
IPDDI: Isopentenyl-Diphosphate D-Isomerase | Isopentenyl diphosphate <-> Dimethylallyl diphosphate | cytosol | 5.3.3.2 | HMPREF9608_RS10485 or WP_002516279.1 | -
FDPDPL: (2E,6E)-farnesyl-diphosphate diphosphate-lyase(alpha-farnesene-forming) | Farnesyl diphosphate <-> alpha-Farnesene + Diphosphate | cytosol | - | HMPREF9608_RS07260 or WP_002517990.1 | -
MEVK1c: Mevalonate Kinase (ATP) Cytosol | ATP + (R)-mevalonate -> (R)-5-phosphonatomevalonate(3-) + ADP + proton | cytosol | - | HMPREF9608_RS11985 | -

Genes: WP_002519989.1, HMPREF9608_RS07260, WP_002517990.1, HMPREF9608_RS10485, WP_002516279.1, HMPREF9608_RS11985